L-methionine biosynthesis I in an organism or community that the file does not name
Subsystem of GCA_000020225.1 (dienerlab/2026_strain_course), a genome-scale metabolic model of an organism or community that the file does not name. It holds 20 reactions and 8 genes.

1. Succinyl-CoA:L-homoserine O-succinyltransferase (rxn01304_c0), EC 2.3.1.46
   Succinyl-CoA + L-Homoserine => CoA + O-Succinyl-L-homoserine  (cytosol)
   Genes: CP001071_1_1542

2. O-Succinyl-L-homoserine succinate-lyase (adding cysteine) (rxn01816_c0), EC 2.5.1.48
   H+ + Succinate + Cystathionine <=> L-Cysteine + O-Succinyl-L-homoserine  (cytosol)
   Genes: CP001071_1_2020 or CP001071_1_795

3. L-Cysteine hydrogen-sulfide-lyase (deaminating; pyruvate-forming) (rxn00566_c0), EC 4.4.1.13
   H2O + L-Cysteine => H+ + Pyruvate + NH3 + H2S  (cytosol)
   Genes: CP001071_1_1303 or CP001071_1_1807 or CP001071_1_2003 or CP001071_1_2020 or CP001071_1_2112 or CP001071_1_795

4. L-Cystine L-Cysteine-lyase (deaminating) (rxn01735_c0), EC 4.4.1.13
   H2O + L-Cystine <=> Pyruvate + NH3 + Thiocysteine  (cytosol)
   Genes: CP001071_1_1303 or CP001071_1_1807 or CP001071_1_2003 or CP001071_1_2020 or CP001071_1_2112 or CP001071_1_795

5. O4-succinyl-L-homoserine:hydrogen sulfide S-(3-amino-3-carboxypropyl)transferase (rxn05957_c0), EC 2.5.1.48
   H2S + O-Succinyl-L-homoserine <=> Homocysteine + Succinate  (cytosol)
   Genes: CP001071_1_2020 or CP001071_1_795

6. O4-succinyl-L-homoserine:L-selenocysteine Se-(3-amino-3-carboxypropyl)transferase (rxn03383_c0), EC 2.5.1.48
   Selenocysteine + O-Succinylhomoserine <=> H+ + Succinate + Selenocystathionine  (cytosol)
   Genes: CP001071_1_2020 or CP001071_1_795

7. O-Succinyl-L-homoserine succinate-lyase (adding cysteine) (rxn15395_c0), EC 2.5.1.48
   L-Cysteine + O-Succinyl-L-homoserine <=> H+ + Succinate + (2R)-2-azaniumyl-4-{[(2R)-2-azaniumyl-2-carboxylatoethyl]sulfanyl}butanoate  (cytosol)
   Genes: CP001071_1_2020 or CP001071_1_795

8. L-cystathionine L-homocysteine-lyase (deaminating; pyruvate-forming) (rxn15166_c0), EC 4.4.1.13
   H2O + (2R)-2-azaniumyl-4-{[(2R)-2-azaniumyl-2-carboxylatoethyl]sulfanyl}butanoate => Pyruvate + NH3 + Homocysteine  (cytosol)
   Genes: CP001071_1_1807 or CP001071_1_2020 or CP001071_1_2112 or CP001071_1_795

9. 5-Methyltetrahydrofolate:L-homocysteine S-methyltransferase (rxn00693_c0), EC 2.1.1.13
   Homocysteine + 5-Methyltetrahydrofolate => L-Methionine + Tetrahydrofolate  (cytosol)
   Genes: CP001071_1_1971

10. 5-Methyltetrahydropteroyltri-L-glutamate:L-homocysteine S-methyltransferase (rxn03052_c0), EC 2.1.1.14
   Homocysteine + 5-Methyltetrahydropteroyltri-L-glutamate => L-Methionine + Tetrahydropteroyltri-L-glutamate  (cytosol)

11. 5-methyltetrahydropteroyltri-L-glutamate:L-selenohomocysteine Se-methyltransferase (rxn16206_c0), EC 2.1.1.13
   5-Methyltetrahydropteroyltri-L-glutamate + Selenohomocysteine <=> Tetrahydropteroyltri-L-glutamate + Selenomethionine  (cytosol)
   Genes: CP001071_1_1971

12. Selenocystathionine L-homocysteine-lyase (deaminating) (rxn03379_c0), EC 4.4.1.13
   H2O + Selenocystathionine => Pyruvate + NH3 + Selenohomocysteine  (cytosol)
   Genes: CP001071_1_1807 or CP001071_1_2020 or CP001071_1_2112 or CP001071_1_795

13. O-Acetylhomoserine succinate-lyase (adding cysteine) (rxn03382_c0), EC 2.5.1.48
   Selenocysteine + O-Acetylhomoserine <=> H+ + Acetate + Selenocystathionine  (cytosol)
   Genes: CP001071_1_2020 or CP001071_1_795

14. O-Acetyl-L-homoserine succinate-lyase (adding cysteine) (rxn02302_c0), EC 2.5.1.48
   O-Acetyl-L-homoserine + L-Cysteine <=> H+ + Acetate + Cystathionine  (cytosol)
   Genes: CP001071_1_2020 or CP001071_1_795

15. Cystathionine L-homocysteine-lyase (deaminating) (rxn00950_c0), EC 4.4.1.13
   H2O + Cystathionine => Pyruvate + NH3 + Homocysteine  (cytosol)
   Genes: CP001071_1_1807 or CP001071_1_2020 or CP001071_1_2112 or CP001071_1_795

16. O-phosphorylhomoserine:selenocysteine Se-(3-amino-3-carboxypropyl)transferase (rxn06820_c0), EC 2.5.1.48
   Selenocysteine + O-Phosphorylhomoserine <=> Phosphate + H+ + Selenocystathionine  (cytosol)
   Genes: CP001071_1_2020 or CP001071_1_795

17. O-succinylhomoserine lyase (methanethiol) (rxn09948_c0), EC 2.5.1.48
   MTTL + O-Succinyl-L-homoserine => H+ + L-Methionine + Succinate  (cytosol)
   Genes: CP001071_1_2020 or CP001071_1_795

18. S-Alkyl-L-cysteine alkylthiol-lyase (deaminating) (rxn06282_c0), EC 4.4.1.13
   H2O + H+ + S-Alkyl-L-cysteine => Pyruvate + NH3 + Alkyl thiol  (cytosol)
   Genes: CP001071_1_1807 or CP001071_1_2020 or CP001071_1_2112 or CP001071_1_795

19. RS-CH2-CH(NH3+)COO- thiol-lyase (deaminating) (rxn06404_c0), EC 4.4.1.13
   H2O + H+ + S-Aryl-L-cysteine => Pyruvate + NH3 + RSH  (cytosol)
   Genes: CP001071_1_1807 or CP001071_1_2020 or CP001071_1_2112 or CP001071_1_795

20. O-phosphorylhomoserine:selenocysteine Se-(3-amino-3-carboxypropyl)transferase (rxn15500_c0), EC 2.5.1.48
   Selenocysteine + O-Phospho-L-homoserine => Phosphate + Selenocystathionine  (cytosol)
   Genes: CP001071_1_2020 or CP001071_1_795